AGORA2 Staphylococcus epidermidis NIHLM087: Cell wall biosynthesis
Organism: Staphylococcus epidermidis NIHLM087
83 reactions and 51 genes.

reaction | equation | compartment | EC | gene rule | PMID
dTDP-4-amino-4,6-dideoxy-D-glucose ammonia-lyase(dTDP-3-oxo-4,6-dideoxy-D-glucose-forming) | dTDP-4-amino-4,6-dideoxy-D-galactose ⇌ dTDP-3-oxo-4,6-dideoxy-D-glucose + Ammonium | cytosol | - | HMPREF9993_RS11545 or WP_002494176.1 | -
R07384 | CMP + 2 H+ + Plasmenylethanolamine ⇌ 1-Alkenyl-2-acylglycerol + CDP-ethanolamine(1-) | cytosol | - | WP_002446226.1 or HMPREF9993_RS02465 | -
CDP-glycerol polyglycerophosphate glycerophosphotransferase | N-Acetyl-beta-D-mannosaminyl-1,4-N-acetyl-D- glucosaminyldiphosphoundecaprenol + 45 CDPglycerol ⇌ 45 CMP + 45 H+ + Prenol-45n teichoic acid | cytosol | - | HMPREF9993_RS06455 and (HMPREF9993_RS11885 or HMPREF9993_RS09055 or HMPREF9993_RS08285) | -
D-alanine-polyphosphoribitol ligase | 45 D-alanine + 45 ATP + Prenol-45n teichoic acid → 45 AMP + 45 H2O + 45 Diphosphate + Prenol-45n teichoic acid-alanine substituted | cytosol | - | HMPREF9993_RS01000 and HMPREF9993_RS00990 and (dltC or HMPREF9993_RS00995) and HMPREF9993_RS01005 | -
Teichoic acid D-alanine substituted export | Peptidoglycan polymer (n-1 subunits) + Prenol-45n teichoic acid-alanine substituted ⇌ glycerol teichoic acid (n=45), linked, D-ala substituted + Undecaprenyl phosphate | cytosol | - | (HMPREF9993_RS06445 or HMPREF9993_RS06775) and (HMPREF9993_RS06450 or HMPREF9993_RS06770) | -
UDP-N-acetylglucosamine:undecaprenylphosphate N-acetylglucosamine -1-phosphate transferase | UDP-N-acetyl-alpha-D-glucosamine(2-) + Undecaprenyl phosphate → UMP + Undecaprenyl diphospho N-acetyl-glucosamine | cytosol | 2.7.8.33 | HMPREF9993_RS01470 | -
Minor teichoic acid synthesis (n=30) | H2O + 30 UDP-N-acetyl-D-galactosamine(2-) + 30 UDPglucose ⇌ minor teichoic acid (acetylgalactosamine glucose phosphate, n=30) + 30 UDP + 30 UMP | cytosol | - | - | -
phospho-N-acetylmuramoyl-pentapeptide-transferase (gamma-glutamate) | UDP-N-acetylmuramoyl-L-alanyl-gamma-D-glutamyl-L-lysyl-D-alanyl-D-alanine + Undecaprenyl phosphate → Undecaprenyl-diphospho-N-acetylmuramoyl-L-alanyl-gamma-D-glutamyl-L-lysyl-D-alanyl-D-alanine + UMP | cytosol | 2.7.8.13 | HMPREF9993_RS02465 or WP_002446226.1 | -
UDP-N-acetylglucosamine-N-acetylmuramyl-(pentapeptide)pyrophosphoryl-undecaprenol N-acetylglucosamine transferase | Undecaprenyl-diphospho-N-acetylmuramoyl-L-alanyl-gamma-D-glutamyl-L-lysyl-D-alanyl-D-alanine + UDP-N-acetyl-alpha-D-glucosamine(2-) → H+ + Undecaprenyl-diphospho-N-acetylmuramoyl-(N-acetylglucosamine)-L-alanyl-gamma-D-glutamyl-L-lysyl-D-alanyl-D-alanine + UDP | cytosol | 2.4.1.227 | WP_002493615.1 or HMPREF9993_RS03890 | -
glutamine synthetase (uaaGgla) | ATP + Ammonium + Undecaprenyl-diphospho-N-acetylmuramoyl-(N-acetylglucosamine)-L-alanyl-gamma-D-glutamyl-L-lysyl-D-alanyl-D-alanine → ADP + H+ + phosphate + Undecaprenyl-diphospho-N-acetylmuramoyl-(N-acetylglucosamine)-L-alanyl-D-isoglutaminyl-L-lysyl-D-alanyl-D-alanine | cytosol | 6.3.1.2 | HMPREF9993_RS03095 | -
phospho-N-acetylmuramoyl-pentapeptide-transferase (meso-2,6-diaminopimelate) | Undecaprenyl phosphate + UDP-N-acetylmuramoyl-L-alanyl-D-glutamyl-meso-2,6-diaminopimeloyl-D-alanyl-D-alanine → Undecaprenyl-diphospho-N-acetylmuramoyl-L-alanyl-D-glutamyl-meso-2,6-diaminopimeloyl-D-alanyl-D-alanine + UMP | cytosol | 2.7.8.13 | WP_002446226.1 or HMPREF9993_RS02465 | -
UDP-N-acetylglucosamine-N-acetylmuramyl-(pentapeptide)pyrophosphoryl-undecaprenol N-acetylglucosamine transferase | UDP-N-acetyl-alpha-D-glucosamine(2-) + Undecaprenyl-diphospho-N-acetylmuramoyl-L-alanyl-D-glutamyl-meso-2,6-diaminopimeloyl-D-alanyl-D-alanine → H+ + Undecaprenyl-diphospho-N-acetylmuramoyl-(N-acetylglucosamine)-L-ala-D-glu-meso-2,6-diaminopimeloyl-D-ala-D-ala + UDP | cytosol | 2.4.1.227 | HMPREF9993_RS03890 or WP_002493615.1 | -
glutamine synthetase (uaagmda) | ATP + Ammonium + Undecaprenyl-diphospho-N-acetylmuramoyl-(N-acetylglucosamine)-L-ala-D-glu-meso-2,6-diaminopimeloyl-D-ala-D-ala → ADP + H+ + phosphate + Undecaprenyl-diphospho-N-acetylmuramoyl-(N-acetylglucosamine)-L-alanyl-D-glutaminyl-meso-2,6-diaminopimeloyl-D-alanyl-D-alanine | cytosol | 6.3.1.2 | HMPREF9993_RS03095 | -
Peptidoglycan subunit synthesis | Peptidoglycan polymer (n-1 subunits) + H+ + Undecaprenyl-diphospho-N-acetylmuramoyl-(N-acetylglucosamine)-L-ala-D-glu-meso-2,6-diaminopimeloyl-D-ala-D-ala → Peptidoglycan polymer (n subunits) + CO2 + Undecaprenyl diphosphate | cytosol | - | HMPREF9993_RS07415 or HMPREF9993_RS04020 | -
undecaprenyl-diphosphatase | H2O + Undecaprenyl diphosphate → H+ + phosphate + Undecaprenyl phosphate | cytosol | 3.6.1.27 | EQW00_RS10365 or HMPREF9993_RS06650 | -
Teichoic acid glucose substituted export | Peptidoglycan polymer (n-1 subunits) + Prenol-45n teichoic acid-glucose substituted ⇌ glycerol teichoic acid (n=45), linked, glucose substituted + Undecaprenyl phosphate | cytosol | - | (HMPREF9993_RS06775 or HMPREF9993_RS06445) and (HMPREF9993_RS06450 or HMPREF9993_RS06770) | -
Teichoic acid unsubstituted export | Peptidoglycan polymer (n-1 subunits) + Prenol-45n teichoic acid ⇌ glycerol teichoic acid (n=45), linked, unsubstituted + Undecaprenyl phosphate | cytosol | - | (HMPREF9993_RS06450 or HMPREF9993_RS06770) and (HMPREF9993_RS06445 or HMPREF9993_RS06775) | -
Polyglycerol-phosphate alpha-glucosyltransferase | Prenol-45n teichoic acid + 45 UDPglucose ⇌ 45 H+ + Prenol-45n teichoic acid-glucose substituted + 45 UDP | cytosol | - | HMPREF9993_RS05160 or WP_033862692.1 or HMPREF9993_RS04820 or HMPREF9993_RS05165 or HMPREF9993_RS01935 or HMPREF9993_RS05550 | -
Ethanolamine ammonia-lyase | Ethanolamine → Acetaldehyde + Ammonium | cytosol | 4.3.1.7 | WP_002440416.1 or HMPREF9993_RS09875 | -
glucosamine-1-phosphate N-acetyltransferase | Acetyl-CoA + D-Glucosamine 1-phosphate → N-Acetyl-D-glucosamine 1-phosphate + CoA + H+ | cytosol | 2.3.1.157 | 979201.3.2317_5_4.peg | -
glutamine synthetase (uaaAgld) | ATP + Ammonium + Undecaprenyl-diphospho-N-acetylmuramoyl-(N-acetylglucosamine)-L-alanyl-D-glutamyl-L-lysyl-D-alanyl-D-alanine → ADP + H+ + phosphate + Undecaprenyl-diphospho-N-acetylmuramoyl-(N-acetylglucosamine)-L-alanyl-D-glutaminyl-L-lysyl-D-alanyl-D-alanine | cytosol | 6.3.1.2 | HMPREF9993_RS03095 | -
Hexadecanoyl(palmitoyl)-glycerol-3-phosphate O-acyltransferase | Glycerol 3-phosphate + fa6coa,Iso-C16:0 CoA Isohexadecanoyl-CoA ⇌ 1-hexadecanoyl-sn-glycerol 3-phosphate + CoA | cytosol | - | WP_002493655.1 or (HMPREF9993_RS02700 and HMPREF9993_RS03520) | -
isoheptadecanoyl-UDP-glucosyltransferase (monoglucosyl) | 1,2-Diisoheptadecanoyl-sn-glycerol + UDPglucose ⇌ H+ + Monoglucosyl-1,2 diisoheptadecanoylglycerol + UDP | cytosol | - | HMPREF9993_RS00620 | -
isoheptadecanoyl-UDP-glucosyltransferase (diglucosyl) | Monoglucosyl-1,2 diisoheptadecanoylglycerol + UDPglucose ⇌ Diglucosyl-1,2 diisoheptadecanoylglycerol + H+ + UDP | cytosol | - | HMPREF9993_RS00620 | -
isoheptadecanoyl-lipoteichoic acid synthesis (n=24), linked, unsubstituted | 24 CDPglycerol + Diglucosyl-1,2 diisoheptadecanoylglycerol ⇌ 24 CMP + 24 H+ + Isoheptadecanoyllipoteichoic acid (n=24), linked, unsubstituted | cytosol | 2.7.8.12 | HMPREF9993_RS11885 or HMPREF9993_RS09055 or HMPREF9993_RS08285 | -
Isoheptadecanoyl-lipoteichoic acid synthesis n=24 linked glucose substituted | Isoheptadecanoyllipoteichoic acid (n=24), linked, unsubstituted + 24 UDPglucose ⇌ 24 H+ + Isoheptadecanoyllipoteichoic acid (n=24), linked, glucose substituted + 24 UDP | cytosol | - | HMPREF9993_RS05550 or HMPREF9993_RS01935 or HMPREF9993_RS05165 or WP_033862692.1 or HMPREF9993_RS05160 or HMPREF9993_RS04820 | -
Isoheptadecanoyl-lipoteichoic acid synthesis n=24 unlinked D-alanine substituted | 24 D-alanine + 24 ATP + Isoheptadecanoyllipoteichoic acid (n=24), linked, unsubstituted → 24 AMP + 24 H2O + Isoheptadecanoyllipoteichoic acid (n=24), linked, D-alanine substituted + 24 Diphosphate | cytosol | - | HMPREF9993_RS00990 | -
isoheptadecanoyl-lipoteichoic acid synthesis (n=24), linked, N-acetylglucosamine substituted | Isoheptadecanoyllipoteichoic acid (n=24), linked, unsubstituted + 24 UDP-N-acetyl-alpha-D-glucosamine(2-) ⇌ 24 H+ + Isoheptadecanoyllipoteichoic acid (n=24), linked, N-acetyl-D-glucosamine + 24 UDP | cytosol | 2.7.8.- | HMPREF9993_RS01470 | -
isopentadecanoyl-UDP-glucosyltransferase (monoglucosyl) | 1,2-Diisopentadecanoyl-sn-glycerol + UDPglucose ⇌ H+ + Monoglucosyl-1,2 diisopentadecanoylglycerol + UDP | cytosol | - | HMPREF9993_RS00620 | -
isopentadecanoyl-UDP-glucosyltransferase (diglucosyl) | Monoglucosyl-1,2 diisopentadecanoylglycerol + UDPglucose ⇌ Diglucosyl-1,2 diisopentadecanoylglycerol + H+ + UDP | cytosol | - | HMPREF9993_RS00620 | -
isopentadecanoyl-lipoteichoic acid synthesis (n=24), linked, unsubstituted | 24 CDPglycerol + Diglucosyl-1,2 diisopentadecanoylglycerol ⇌ 24 CMP + 24 H+ + Isopentadecanoyllipoteichoic acid (n=24), linked, unsubstituted | cytosol | 2.7.8.12 | HMPREF9993_RS11885 or HMPREF9993_RS09055 or HMPREF9993_RS08285 | -
Isopentadecanoyl-lipoteichoic acid synthesis n=24 linked glucose substituted | Isopentadecanoyllipoteichoic acid (n=24), linked, unsubstituted + 24 UDPglucose ⇌ 24 H+ + Isopentadecanoyllipoteichoic acid (n=24), linked, glucose substituted + 24 UDP | cytosol | - | HMPREF9993_RS05160 or WP_033862692.1 or HMPREF9993_RS04820 or HMPREF9993_RS05165 or HMPREF9993_RS01935 or HMPREF9993_RS05550 | -
Isopentadecanoyl-lipoteichoic acid synthesis n=24 unlinked D-alanine substituted | 24 D-alanine + 24 ATP + Isopentadecanoyllipoteichoic acid (n=24), linked, unsubstituted → 24 AMP + 24 H2O + Isopentadecanoyllipoteichoic acid (n=24), linked, D-alanine substituted + 24 Diphosphate | cytosol | - | HMPREF9993_RS00990 | -
isopentadecanoyl-lipoteichoic acid synthesis (n=24), linked, N-acetylglucosamine substituted | Isopentadecanoyllipoteichoic acid (n=24), linked, unsubstituted + 24 UDP-N-acetyl-alpha-D-glucosamine(2-) ⇌ 24 H+ + Isopentadecanoyllipoteichoic acid (n=24), linked, N-acetyl-D-glucosamine + 24 UDP | cytosol | 2.7.8.- | HMPREF9993_RS01470 | -
isotetradecanoyl-UDP-glucosyltransferase (monoglucosyl) | 1,2-Diisotetradecanoyl-sn-glycerol + UDPglucose ⇌ H+ + Monoglucosyl-1,2 diisotetradecanoylglycerol + UDP | cytosol | - | HMPREF9993_RS00620 | -
isotetradecanoyl-UDP-glucosyltransferase (diglucosyl) | Monoglucosyl-1,2 diisotetradecanoylglycerol + UDPglucose ⇌ Diglucosyl-1,2 diisotetradecanoylglycerol + H+ + UDP | cytosol | - | HMPREF9993_RS00620 | -
isotetradecanoyl-lipoteichoic acid synthesis (n=24), linked, unsubstituted | 24 CDPglycerol + Diglucosyl-1,2 diisotetradecanoylglycerol ⇌ 24 CMP + 24 H+ + Isotetradecanoyllipoteichoic acid (n=24), linked, unsubstituted | cytosol | 2.7.8.12 | HMPREF9993_RS11885 or HMPREF9993_RS09055 or HMPREF9993_RS08285 | -
Isotetradecanoyl-lipoteichoic acid synthesis n=24 linked glucose substituted | Isotetradecanoyllipoteichoic acid (n=24), linked, unsubstituted + 24 UDPglucose ⇌ 24 H+ + Isotetradecanoyllipoteichoic acid (n=24), linked, glucose substituted + 24 UDP | cytosol | - | HMPREF9993_RS01935 or HMPREF9993_RS05550 or HMPREF9993_RS04820 or WP_033862692.1 or HMPREF9993_RS05160 or HMPREF9993_RS05165 | -
Isotetradecanoyl-lipoteichoic acid synthesis n=24 unlinked D-alanine substituted | 24 D-alanine + 24 ATP + Isotetradecanoyllipoteichoic acid (n=24), linked, unsubstituted → 24 AMP + 24 H2O + Isotetradecanoyllipoteichoic acid (n=24), linked, D-alanine substituted + 24 Diphosphate | cytosol | - | HMPREF9993_RS00990 | -
isotetradecanoyl-lipoteichoic acid synthesis (n=24), linked, N-acetylglucosamine substituted | Isotetradecanoyllipoteichoic acid (n=24), linked, unsubstituted + 24 UDP-N-acetyl-alpha-D-glucosamine(2-) ⇌ 24 H+ + Isotetradecanoyllipoteichoic acid (n=24), linked, N-acetyl-D-glucosamine + 24 UDP | cytosol | 2.7.8.- | HMPREF9993_RS01470 | -
isohexadecanoyl-UDP-glucosyltransferase (monoglucosyl) | 1,2-Diisohexadecanoyl-sn-glycerol + UDPglucose ⇌ H+ + Monoglucosyl-1,2 diisohexadecanoylglycerol + UDP | cytosol | - | HMPREF9993_RS00620 | -
isohexadecanoyl-UDP-glucosyltransferase (diglucosyl) | Monoglucosyl-1,2 diisohexadecanoylglycerol + UDPglucose ⇌ Diglucosyl-1,2 diisohexadecanoylglycerol + H+ + UDP | cytosol | - | HMPREF9993_RS00620 | -
isohexadecanoyl-lipoteichoic acid synthesis (n=24), linked, unsubstituted | 24 CDPglycerol + Diglucosyl-1,2 diisohexadecanoylglycerol ⇌ 24 CMP + 24 H+ + Isohexadecanoyllipoteichoic acid (n=24), linked, unsubstituted | cytosol | 2.7.8.12 | HMPREF9993_RS11885 or HMPREF9993_RS09055 or HMPREF9993_RS08285 | -
Isohexadecanoyl-lipoteichoic acid synthesis n=24 linked glucose substituted | Isohexadecanoyllipoteichoic acid (n=24), linked, unsubstituted + 24 UDPglucose ⇌ 24 H+ + Isohexadecanoyllipoteichoic acid (n=24), linked, glucose substituted + 24 UDP | cytosol | - | HMPREF9993_RS05165 or WP_033862692.1 or HMPREF9993_RS05160 or HMPREF9993_RS04820 or HMPREF9993_RS05550 or HMPREF9993_RS01935 | -
Isohexadecanoyl-lipoteichoic acid synthesis n=24 unlinked D-alanine substituted | 24 D-alanine + 24 ATP + Isohexadecanoyllipoteichoic acid (n=24), linked, unsubstituted → 24 AMP + 24 H2O + Isohexadecanoyllipoteichoic acid (n=24), linked, D-alanine substituted + 24 Diphosphate | cytosol | - | HMPREF9993_RS00990 | -
isohexadecanoyl-lipoteichoic acid synthesis (n=24), linked, N-acetylglucosamine substituted | Isohexadecanoyllipoteichoic acid (n=24), linked, unsubstituted + 24 UDP-N-acetyl-alpha-D-glucosamine(2-) ⇌ 24 H+ + Isohexadecanoyllipoteichoic acid (n=24), linked, N-acetyl-D-glucosamine + 24 UDP | cytosol | 2.7.8.- | HMPREF9993_RS01470 | -
Myristoyl-UDP-glucosyltransferase monoglucosyl | 1,2-Diacyl-sn-glycerol (ditetradecanoyl, n-C14:0) + UDPglucose ⇌ H+ + Monoglucosyl-1,2 dimyristoylglycerol + UDP | cytosol | - | HMPREF9993_RS00620 | -
Myristoyl-UDP-glucosyltransferase diglucosyl | Monoglucosyl-1,2 dimyristoylglycerol + UDPglucose ⇌ Diglucosyl-1,2 dimyristoylglycerol + H+ + UDP | cytosol | - | HMPREF9993_RS00620 | -
myristoyl-lipoteichoic acid synthesis (n=24), linked, unsubstituted | 24 CDPglycerol + Diglucosyl-1,2 dimyristoylglycerol ⇌ 24 CMP + 24 H+ + Myristoyllipoteichoic acid (n=24), linked, unsubstituted | cytosol | 2.7.8.12 | HMPREF9993_RS08285 or HMPREF9993_RS11885 or HMPREF9993_RS09055 | -
Myristoyl-lipoteichoic acid synthesis n=24 linked glucose substituted | Myristoyllipoteichoic acid (n=24), linked, unsubstituted + 24 UDPglucose ⇌ 24 H+ + Myristoyllipoteichoic acid (n=24), linked, glucose substituted + 24 UDP | cytosol | - | HMPREF9993_RS05165 or WP_033862692.1 or HMPREF9993_RS05160 or HMPREF9993_RS04820 or HMPREF9993_RS05550 or HMPREF9993_RS01935 | -
Myristoyl-lipoteichoic acid synthesis n=24 unlinked D-alanine substituted | 24 D-alanine + 24 ATP + Myristoyllipoteichoic acid (n=24), linked, unsubstituted → 24 AMP + 24 H2O + Myristoyllipoteichoic acid (n=24), linked, D-alanine substituted + 24 Diphosphate | cytosol | - | HMPREF9993_RS00990 | -
myristoyl-lipoteichoic acid synthesis (n=24), linked, N-acetylglucosamine substituted | Myristoyllipoteichoic acid (n=24), linked, unsubstituted + 24 UDP-N-acetyl-alpha-D-glucosamine(2-) ⇌ 24 H+ + Myristoyllipoteichoic acid (n=24), linked, N-acetyl-D-glucosamine + 24 UDP | cytosol | 2.7.8.- | HMPREF9993_RS01470 | -
phosphoglucosamine mutase | D-Glucosamine 1-phosphate ⇌ D-Glucosamine 6-phosphate | cytosol | 5.4.2.10 | 979201.3.1119_3.peg or 979201.3.2112_3.peg | -
Palmitoyl-UDP-glucosyltransferase monoglucosyl | 1,2-Diacyl-sn-glycerol (dihexadecanoyl, n-C16:0) + UDPglucose ⇌ H+ + Monoglucosyl-1,2 dipalmitoylglycerol + UDP | cytosol | - | HMPREF9993_RS00620 | -
Palmitoyl-UDP-glucosyltransferase diglucosyl | Monoglucosyl-1,2 dipalmitoylglycerol + UDPglucose ⇌ Diglucosyl-1,2 dipalmitoylglycerol + H+ + UDP | cytosol | - | HMPREF9993_RS00620 | -
palmitoyl-lipoteichoic acid synthesis (n=24), linked, unsubstituted | 24 CDPglycerol + Diglucosyl-1,2 dipalmitoylglycerol ⇌ 24 CMP + 24 H+ + Palmitoyllipoteichoic acid (n=24), linked, unsubstituted | cytosol | 2.7.8.12 | HMPREF9993_RS08285 or HMPREF9993_RS11885 or HMPREF9993_RS09055 | -
Palmitoyl-lipoteichoic acid synthesis n=24 linked glucose substituted | Palmitoyllipoteichoic acid (n=24), linked, unsubstituted + 24 UDPglucose ⇌ 24 H+ + Palmitoyllipoteichoic acid (n=24), linked, glucose substituted + 24 UDP | cytosol | - | HMPREF9993_RS05165 or WP_033862692.1 or HMPREF9993_RS05160 or HMPREF9993_RS04820 or HMPREF9993_RS05550 or HMPREF9993_RS01935 | -
Palmitoyl-lipoteichoic acid synthesis n=24 unlinked D-alanine substituted | 24 D-alanine + 24 ATP + Palmitoyllipoteichoic acid (n=24), linked, unsubstituted → 24 AMP + 24 H2O + Palmitoyllipoteichoic acid (n=24), linked, D-alanine substituted + 24 Diphosphate | cytosol | - | HMPREF9993_RS00990 | -
palmitoyl-lipoteichoic acid synthesis (n=24), linked, N-acetylglucosamine substituted | Palmitoyllipoteichoic acid (n=24), linked, unsubstituted + 24 UDP-N-acetyl-alpha-D-glucosamine(2-) ⇌ 24 H+ + Palmitoyllipoteichoic acid (n=24), linked, N-acetyl-D-glucosamine + 24 UDP | cytosol | 2.7.8.- | HMPREF9993_RS01470 | -
Stearoyl-glycerol-3-phosphate O-acyltransferase | Glycerol 3-phosphate + Stearoyl-CoA (n-C18:0CoA) → 1-octadecanoyl-sn-glycerol 3-phosphate + CoA | cytosol | - | WP_002493655.1 or (HMPREF9993_RS03520 and HMPREF9993_RS02700) | -
Stearoyl-UDP-glucosyltransferase monoglucosyl | 1,2-Diacyl-sn-glycerol (dioctadecanoyl, n-C18:0) + UDPglucose → H+ + Monoglucosyl-1,2 distearoylglycerol + UDP | cytosol | - | HMPREF9993_RS00620 | -
Stearoyl-UDP-glucosyltransferase diglucosyl | Monoglucosyl-1,2 distearoylglycerol + UDPglucose → Diglucosyl-1,2 distearoylglycerol + H+ + UDP | cytosol | - | HMPREF9993_RS00620 | -
stearoyl-lipoteichoic acid synthesis (n=24), linked, unsubstituted | 24 CDPglycerol + Diglucosyl-1,2 distearoylglycerol ⇌ 24 CMP + 24 H+ + Stearoyllipoteichoic acid (n=24), linked, unsubstituted | cytosol | 2.7.8.12 | HMPREF9993_RS11885 or HMPREF9993_RS09055 or HMPREF9993_RS08285 | -
Stearoyl-lipoteichoic acsd synthesis n=24 linked glucose substituted | Stearoyllipoteichoic acid (n=24), linked, unsubstituted + 24 UDPglucose ⇌ 24 H+ + Stearoyllipoteichoic acid (n=24), linked, glucose substituted + 24 UDP | cytosol | - | HMPREF9993_RS05165 or HMPREF9993_RS05160 or WP_033862692.1 or HMPREF9993_RS04820 or HMPREF9993_RS05550 or HMPREF9993_RS01935 | -
Stearoyl-lipoteichoic acid synthesis n=24 unlinked D-alanine substituted | 24 D-alanine + 24 ATP + Stearoyllipoteichoic acid (n=24), linked, unsubstituted → 24 AMP + 24 H2O + 24 Diphosphate + Stearoyllipoteichoic acid (n=24), linked, D-alanine substituted | cytosol | - | HMPREF9993_RS00990 | -
stearoyl-lipoteichoic acid synthesis (n=24), linked, N-acetylglucosamine substituted | Stearoyllipoteichoic acid (n=24), linked, unsubstituted + 24 UDP-N-acetyl-alpha-D-glucosamine(2-) ⇌ 24 H+ + Stearoyllipoteichoic acid (n=24), linked, N-acetyl-D-glucosamine + 24 UDP | cytosol | 2.7.8.- | HMPREF9993_RS01470 | -
Tetradecanoyl-CoA(myristoyl)-glycerol-3-phosphate O-acyltransferase | Glycerol 3-phosphate + Tetradecanoyl-CoA (n-C14:0CoA) ⇌ 1-tetradecanoyl-sn-glycerol 3-phosphate + CoA | cytosol | - | WP_002493655.1 or (HMPREF9993_RS02700 and HMPREF9993_RS03520) | -
anteisopentadecanoyl-lipoteichoic acid synthesis (n=24), linked, unsubstituted | 24 CDPglycerol + Diglucosyl-1,2 dianteisopentadecanoylglycerol ⇌ Anteisopentadecanoyllipoteichoic acid (n=24), linked, unsubstituted + 24 CMP + 24 H+ | cytosol | 2.7.8.12 | HMPREF9993_RS08285 or HMPREF9993_RS09055 or HMPREF9993_RS11885 | -
Anteisopentadecanoyl-lipoteichoic acid synthesis n=24 linked glucose substituted | Anteisopentadecanoyllipoteichoic acid (n=24), linked, unsubstituted + 24 UDPglucose ⇌ Anteisopentadecanoyllipoteichoic acid (n=24), linked, glucose substituted + 24 H+ + 24 UDP | cytosol | - | HMPREF9993_RS01935 or HMPREF9993_RS05550 or HMPREF9993_RS05160 or WP_033862692.1 or HMPREF9993_RS04820 or HMPREF9993_RS05165 | -
Anteisopentadecanoyl-lipoteichoic acid synthesis n=24 unlinked D-alanine substituted | Anteisopentadecanoyllipoteichoic acid (n=24), linked, unsubstituted + 24 D-alanine + 24 ATP → Anteisopentadecanoyllipoteichoic acid (n=24), linked, D-alanine substituted + 24 AMP + 24 H2O + 24 Diphosphate | cytosol | - | HMPREF9993_RS00990 | -
anteisopentadecanoyl-lipoteichoic acid synthesis (n=24), linked, N-acetylglucosamine substituted | Anteisopentadecanoyllipoteichoic acid (n=24), linked, unsubstituted + 24 UDP-N-acetyl-alpha-D-glucosamine(2-) ⇌ Anteisopentadecanoyllipoteichoic acid (n=24), linked, N-acetyl-D-glucosamine + 24 H+ + 24 UDP | cytosol | 2.7.8.- | HMPREF9993_RS01470 | -
anteisoheptadecanoyl-lipoteichoic acid synthesis (n=24), linked, unsubstituted | 24 CDPglycerol + Diglucosyl-1,2 dianteisoheptadecanoylglycerol ⇌ Anteisoheptadecanoyllipoteichoic acid (n=24), linked, unsubstituted + 24 CMP + 24 H+ | cytosol | 2.7.8.12 | HMPREF9993_RS11885 or HMPREF9993_RS09055 or HMPREF9993_RS08285 | -
Anteisoheptadecanoyl-lipoteichoic acid synthesis n=24 linked glucose substituted | Anteisoheptadecanoyllipoteichoic acid (n=24), linked, unsubstituted + 24 UDPglucose ⇌ Anteisoheptadecanoyllipoteichoic acid (n=24), linked, glucose substituted + 24 H+ + 24 UDP | cytosol | - | HMPREF9993_RS01935 or HMPREF9993_RS05550 or WP_033862692.1 or HMPREF9993_RS05160 or HMPREF9993_RS04820 or HMPREF9993_RS05165 | -
Anteisoheptadecanoyl-lipoteichoic acid synthesis n=24 unlinked D-alanine substituted | Anteisoheptadecanoyllipoteichoic acid (n=24), linked, unsubstituted + 24 D-alanine + 24 ATP → Anteisoheptadecanoyllipoteichoic acid (n=24), linked, D-alanine substituted + 24 AMP + 24 H2O + 24 Diphosphate | cytosol | - | HMPREF9993_RS00990 | -
anteisoheptadecanoyl-lipoteichoic acid synthesis (n=24), linked, N-acetylglucosamine substituted | Anteisoheptadecanoyllipoteichoic acid (n=24), linked, unsubstituted + 24 UDP-N-acetyl-alpha-D-glucosamine(2-) ⇌ Anteisoheptadecanoyllipoteichoic acid (n=24), linked, N-acetyl-D-glucosamine + 24 H+ + 24 UDP | cytosol | 2.7.8.- | HMPREF9993_RS01470 | -
UDP-N-acetylenolpyruvoylglucosamine reductase | H+ + NADPH + UDP-N-acetyl-3-O-(1-carboxyvinyl)-D-glucosamine → NADP+ + UDP-N-acetylmuramate | cytosol | 1.1.1.158 | WP_002473948.1 or HMPREF9993_RS01515 | -
UDP-N-acetylmuramoyl-L-alanine synthetase | L-alanine + ATP + UDP-N-acetylmuramate → ADP + H+ + phosphate + UDP-N-acetylmuramoyl-L-alanine | cytosol | 6.3.2.8 | WP_002494122.1 or HMPREF9993_RS07385 | -
UDP-N-acetylmuramoyl-L-alanyl-D-glutamate synthetase | ATP + D-Glutamate + UDP-N-acetylmuramoyl-L-alanine → ADP + H+ + phosphate + UDP-N-acetylmuramoyl-L-alanyl-D-glutamate | cytosol | 6.3.2.9 | WP_002493756.1 or HMPREF9993_RS02470 | -
UDP-N-acetylmuramoyl-L-alanyl-D-glutamate:L-lysine ligase | ATP + L-lysine + UDP-N-acetylmuramoyl-L-alanyl-D-glutamate ⇌ ADP + H+ + phosphate + UDP-N-acetylmuramoyl-L-alanyl-alpha-D-glutamyl-L-lysine | cytosol | - | HMPREF9993_RS04475 or WP_002493573.1 | -
UDP-N-acetylmuramoyl-L-alanyl-D-glutamyl-meso-2,6-diaminopimelate synthetase | meso-2,6-Diaminoheptanedioate + ATP + UDP-N-acetylmuramoyl-L-alanyl-D-glutamate → ADP + H+ + phosphate + UDP-N-acetylmuramoyl-L-alanyl-D-gamma-glutamyl-meso-2,6-diaminopimelate | cytosol | 6.3.2.13 | - | -
UDP-N-acetylmuramoyl-L-alanyl-D-glutamyl-meso-2,6-diaminopimeloyl-D-alanyl-D-alanine synthetase | D-Alanyl-D-alanine + ATP + UDP-N-acetylmuramoyl-L-alanyl-D-gamma-glutamyl-meso-2,6-diaminopimelate → ADP + H+ + phosphate + UDP-N-acetylmuramoyl-L-alanyl-D-glutamyl-meso-2,6-diaminopimeloyl-D-alanyl-D-alanine | cytosol | 6.3.2.15 | WP_002494890.1 | -
Undecaprenyl diphosphate synthase | Farnesyl diphosphate + 8 Isopentenyl diphosphate → 8 Diphosphate + Undecaprenyl diphosphate | cytosol | 2.5.1.31 | HMPREF9993_RS02850 | -
URFGTT | 2-Octaprenyl-6-methoxy-1,4-benzoquinone + S-Adenosyl-L-methionine → 2-Octaprenyl-3-methyl-6-methoxy-1,4-benzoquinone + S-Adenosyl-L-homocysteine + H+ | cytosol | 2.1.1.- | 979201.3.825_13.peg | -

Genes: HMPREF9993_RS01470, HMPREF9993_RS11545, WP_002494176.1, HMPREF9993_RS01000, HMPREF9993_RS00990, dltC, HMPREF9993_RS00995, HMPREF9993_RS01005, HMPREF9993_RS04475, WP_002493573.1, WP_002446226.1, HMPREF9993_RS02465, HMPREF9993_RS06455, HMPREF9993_RS11885, HMPREF9993_RS09055, HMPREF9993_RS08285, WP_002440416.1, HMPREF9993_RS09875, 979201.3.2317_5_4.peg, HMPREF9993_RS03095, WP_002493655.1, HMPREF9993_RS02700, HMPREF9993_RS03520, HMPREF9993_RS00620, HMPREF9993_RS07415, HMPREF9993_RS04020, 979201.3.1119_3.peg, 979201.3.2112_3.peg, HMPREF9993_RS05160, WP_033862692.1, HMPREF9993_RS04820, HMPREF9993_RS05165, HMPREF9993_RS01935, HMPREF9993_RS05550, HMPREF9993_RS06445, HMPREF9993_RS06775, HMPREF9993_RS06450, HMPREF9993_RS06770, WP_002493615.1, HMPREF9993_RS03890, WP_002493756.1, HMPREF9993_RS02470, WP_002494122.1, HMPREF9993_RS07385, WP_002473948.1, HMPREF9993_RS01515, EQW00_RS10365, HMPREF9993_RS06650, HMPREF9993_RS02850, WP_002494890.1, 979201.3.825_13.peg